Cardiolipin Biosynthesis CL(10:0/i-14:0/i-17:0/a-25:0) (SMP0604338)

Organism: Rattus norvegicus
Category: Metabolite Pathway / Metabolic
Propagated by homology from SMP0181319

Summary
Cardiolipin (CL) is an important component of the inner mitochondrial membrane where it constitutes about 20% of the total lipid composition. It is essential for the optimal function of numerous enzymes that are involved in mitochondrial energy metabolism (Wikipedia). Cardiolipin biosynthesis occurs mainly in the mitochondria, but there also exists an alternative synthesis route for CDP-diacylglycerol that takes place in the endoplasmic reticulum. This second route may supplement this pathway. All membrane-localized enzymes are coloured dark green in the image. First, dihydroxyacetone phosphate (or glycerone phosphate) from glycolysis is used by the cytosolic enzyme glycerol-3-phosphate dehydrogenase [NAD(+)] to synthesize sn-glycerol 3-phosphate. Second, the mitochondrial outer membrane enzyme glycerol-3-phosphate acyltransferase esterifies an acyl-group to the sn-1 position of sn-glycerol 3-phosphate to form 1-acyl-sn-glycerol 3-phosphate (lysophosphatidic acid or LPA). Third, the enzyme 1-acyl-sn-glycerol-3-phosphate acyltransferase converts LPA into phosphatidic acid (PA or 1,2-diacyl-sn-glycerol 3-phosphate) by esterifying an acyl-group to the sn-2 position of the glycerol backbone. PA is then transferred to the inner mitochondrial membrane to continue cardiolipin synthesis. Fourth, magnesium-dependent phosphatidate cytidylyltransferase catalyzes the conversion of PA into CDP-diacylglycerol. Fifth, CDP-diacylglycerol--glycerol-3-phosphate 3-phosphatidyltransferase synthesizes phosphatidylglycerophosphate (PGP). Sixth, phosphatidylglycerophosphatase and protein-tyrosine phosphatase dephosphorylates PGP to form phosphatidylglycerol (PG). Last, cardiolipin synthase catalyzes the synthesis of cardiolipin by transferring a phosphatidyl group from a second CDP-diacylglycerol to PG. It requires a divalent metal cation cofactor.

References
PMID 15057822, PMID 22673903, PMID 15489334, PMID 15632090